Organism: Homo sapiens
Category: Metabolic

Description:
A triglyceride (TG, triacylglycerol, TAG, or triacylglyceride) is an ester derived from glycerol and three fatty acids. Triglycerides are the main constituents of body fat in humans and other animals, as well as vegetable fat. They are also present in the blood to enable the bidirectional transference of adipose fat and blood glucose from the liver, and are a major component of human skin oils. (Wikipedia) De novo biosynthesis of triglycerides is also known as the phosphatidic acid pathway, and it is mainly associated with the liver and adipose tissue. All membrane-localized enzymes are coloured dark green in the image. First, dihydroxyacetone phosphate (or glycerone phosphate) from glycolysis is used by the cytosolic enzyme glycerol-3-phosphate dehydrogenase [NAD(+)] to synthesize sn-glycerol 3-phosphate. Second, the mitochondrial outer membrane enzyme glycerol-3-phosphate acyltransferase esterifies an acyl-group to the sn-1 position of sn-glycerol 3-phosphate to form 1-acyl-sn-glycerol 3-phosphate (lysophosphatidic acid or LPA). The next three steps are localized to the endoplasmic reticulum membrane. The enzyme 1-acyl-sn-glycerol-3-phosphate acyltransferase converts LPA into phosphatidic acid (1,2-diacyl-sn-glycerol 3-phosphate) by esterifying an acyl-group to the sn-2 position of the glycerol backbone. Next, magnesium-dependent phosphatidate phosphatase catalyzes the conversion of phosphatidic acid into diacylglycerol. Last, the enzyme diacylglycerol O-acyltransferase synthesizes triacylglycerol from diacylglycerol and a fatty acyl-CoA.

Reactions and transport:
1. NADH + Dihydroxyacetone phosphate + Hydrogen Ion => NAD + Glycerol 3-phosphate; catalysed by Glycerol-3-phosphate dehydrogenase [NAD(+)], cytoplasmic (GPD1)
2. Pentadecanoyl-CoA + Glycerol 3-phosphate => Coenzyme A + LPA(15:0/0:0); catalysed by Glycerol-3-phosphate acyltransferase 1, mitochondrial (GPAM)
3. LPA(15:0/0:0) + gamma-Linolenoyl-CoA => Coenzyme A + PA(15:0/18:3(6Z,9Z,12Z)); catalysed by 1-acyl-sn-glycerol-3-phosphate acyltransferase alpha (AGPAT1)
4. PA(15:0/18:3(6Z,9Z,12Z)) + Water => DG(15:0/18:3(6Z,9Z,12Z)/0:0) + Phosphate; catalysed by Phosphatidate phosphatase LPIN1 (LPIN1)
5. DG(15:0/18:3(6Z,9Z,12Z)/0:0) + Meadoyl-CoA => Coenzyme A + TG(15:0/18:3(6Z,9Z,12Z)/20:3(5Z,8Z,11Z)); catalysed by Diacylglycerol O-acyltransferase 1 (DGAT1)

Linked pathways:
Glycolysis via Dihydroxyacetone phosphate

Proteins:
Glycerol-3-phosphate acyltransferase 1, mitochondrial (GPAM, Q9HCL2); Glycerol-3-phosphate dehydrogenase [NAD(+)], cytoplasmic (GPD1, P21695); 1-acyl-sn-glycerol-3-phosphate acyltransferase alpha (AGPAT1, Q99943); Diacylglycerol O-acyltransferase 1 (DGAT1, O75907); Phosphatidate phosphatase LPIN1 (LPIN1, Q14693)

Metabolites:
Coenzyme A; DG(15:0/18:3(6Z,9Z,12Z)/0:0); Dihydroxyacetone phosphate; Glycerol 3-phosphate; Hydrogen Ion; LPA(15:0/0:0); Meadoyl-CoA; NAD; NADH; PA(15:0/18:3(6Z,9Z,12Z)); Pentadecanoyl-CoA; Phosphate; TG(15:0/18:3(6Z,9Z,12Z)/20:3(5Z,8Z,11Z)); Water; gamma-Linolenoyl-CoA

References:
PMID 18238778, PMID 21873652, PMID 16214399, PMID 8944226, PMID 24549054, PMID 7772607, PMID 14702039, PMID 17974005

Pathway: De Novo Triacylglycerol Biosynthesis TG(15:0/18:3(6Z,9Z,12Z)/20:3(5Z,8Z,11Z)) (SMP0017339, PW018214)